Organism: Rattus norvegicus
Category: Metabolic

## Reactions and transport
1. NADH + Dihydroxyacetone phosphate + Hydrogen Ion => NAD + Glycerol 3-phosphate; catalyst: Glycerol-3-phosphate dehydrogenase [NAD(+)], cytoplasmic (Gpd1l)
2. Docosanoyl-CoA + Glycerol 3-phosphate => Coenzyme A + LPA(22:0/0:0); catalyst: Glycerol-3-phosphate acyltransferase 2, mitochondrial (Gpat2)
3. Transport: LPA(22:0/0:0) [Mitochondrial Outer Membrane] => LPA(22:0/0:0) [Endoplasmic Reticulum Membrane]
4. Pentadecanoyl-CoA + LPA(22:0/0:0) => Coenzyme A + PA(22:0/15:0); catalyst: 1-acylglycerol-3-phosphate O-acyltransferase 1
5. Water + PA(22:0/15:0) => DG(22:0/15:0/0:0) + Phosphate; catalyst: Lipin 2
6. DG(22:0/15:0/0:0) + Isopentadecanoyl-CoA => Coenzyme A + TG(22:0/15:0/i-15:0); catalyst: Diacylglycerol O-acyltransferase (Dgat1)

## Linked pathways
Glycolysis via Dihydroxyacetone phosphate

## Proteins
Glycerol-3-phosphate dehydrogenase [NAD(+)] (Gpd1l, D3ZAP9); Glycerol-3-phosphate acyltransferase 2, mitochondrial (Gpat2, D3ZI76); 1-acylglycerol-3-phosphate O-acyltransferase 1; Lipin 2; Diacylglycerol O-acyltransferase 1 (Dgat1, Q9ERM3)

## Metabolites
Coenzyme A; DG(22:0/15:0/0:0); Dihydroxyacetone phosphate; Docosanoyl-CoA; Glycerol 3-phosphate; Hydrogen Ion; Isopentadecanoyl-CoA; LPA(22:0/0:0); NAD; NADH; PA(22:0/15:0); Pentadecanoyl-CoA; Phosphate; TG(22:0/15:0/i-15:0); Water

## Summary
A triglyceride (TG, triacylglycerol, TAG, or triacylglyceride) is an ester derived from glycerol and three fatty acids. Triglycerides are the main constituents of body fat in humans and other animals, as well as vegetable fat. They are also present in the blood to enable the bidirectional transference of adipose fat and blood glucose from the liver, and are a major component of human skin oils (Wikipedia). De novo biosynthesis of triglycerides is also known as the phosphatidic acid pathway, and it is mainly associated with the liver and adipose tissue. All membrane-localized enzymes are coloured dark green in the image. First, dihydroxyacetone phosphate (or glycerone phosphate) from glycolysis is used by the cytosolic enzyme glycerol-3-phosphate dehydrogenase [NAD(+)] to synthesize sn-glycerol 3-phosphate. Second, the mitochondrial outer membrane enzyme glycerol-3-phosphate acyltransferase esterifies an acyl-group to the sn-1 position of sn-glycerol 3-phosphate to form 1-acyl-sn-glycerol 3-phosphate (lysophosphatidic acid or LPA). The next three steps are localized to the endoplasmic reticulum membrane. The enzyme 1-acyl-sn-glycerol-3-phosphate acyltransferase converts LPA into phosphatidic acid (1,2-diacyl-sn-glycerol 3-phosphate) by esterifying an acyl-group to the sn-2 position of the glycerol backbone. Next, magnesium-dependent phosphatidate phosphatase catalyzes the conversion of phosphatidic acid into diacylglycerol. Last, the enzyme diacylglycerol O-acyltransferase synthesizes triacylglycerol from diacylglycerol and a fatty acyl-CoA.

Pathway: De Novo Triacylglycerol Biosynthesis TG(22:0/15:0/i-15:0) (SMP0106112, PW107153)